One subsystem of Path2Models BMID000000142408, a genome-scale metabolic model of Staphylococcus aureus (strain JKD6159): 23 reactions and 40 genes.
The model assigns no subsystems; reactions are grouped by the KEGG pathway of their KEGG reaction, so a group may be only a fragment of its pathway. Arrows are two-way because the pipeline did not curate directions.

reaction | equation | compartment | EC | gene rule | PMID
Succinate:CoA ligase (ADP-forming) | ADP + phosphate + succinyl-CoA(5-) <-> CoA + succinate(2-) + ATP | intracellular | 6.2.1.4, 6.2.1.5 | SAA6159_01100 or SAA6159_01101 | -
Succinate:(acceptor) oxidoreductase | H(+) + succinate(2-) + FAD <-> H(+) + FADH2 + fumarate(2-) | intracellular | 1.3.5.1, 1.3.99.1 | SAA6159_01001 or SAA6159_01002 or SAA6159_01003 | -
(S)-malate hydro-lyase (fumarate-forming) | H2O + fumarate(2-) <-> (S)-malate | intracellular | 4.2.1.2 | SAA6159_01779 | -
succinyl-CoA:malate CoA-transferase | succinyl-CoA(5-) + (S)-malate <-> (S)-malyl-CoA + succinate(2-) | intracellular | 2.8.3.- | SAA6159_01100 or SAA6159_01101 | -
isocitrate hydro-lyase (cis-aconitate-forming) | H2O + cis-aconitate(3-) <-> isocitrate(3-) | intracellular | 4.2.1.3 | SAA6159_01216 | -
Isocitrate:NADP+ oxidoreductase (decarboxylating) | CO(2) + 2-oxoglutarate + NADPH <-> NADP(+) + isocitrate(3-) | intracellular | 1.1.1.42 | SAA6159_01618 | -
5,10-methylenetetrahydrofolate:NADP+ oxidoreductase | (6R)-5,10-methylenetetrahydrofolate + NADP(+) <-> (6R)-5,10-methenyltetrahydrofolate + NADPH | intracellular | 1.5.1.5 | SAA6159_00919 | -
5,10-Methenyltetrahydrofolate 5-hydrolase (decyclizing) | H2O + (6R)-5,10-methenyltetrahydrofolate <-> H(+) + 10-formyltetrahydrofolate(2-) | intracellular | 3.5.4.9, 6.3.4.3 | SAA6159_00919 | -
Formate:tetrahydrofolate ligase (ADP-forming) | ATP + formate + (6S)-5,6,7,8-tetrahydrofolate <-> 10-formyltetrahydrofolate(2-) + ADP + phosphate | intracellular | 3.5.4.9, 6.3.4.3 | SAA6159_01655 or SAA6159_00928 or SAA6159_00929 | -
formate:NADP+ oxidoreductase | formate + NADP(+) <-> CO(2) + NADPH | intracellular | 1.2.1.2, 1.2.1.43 | SAA6159_02213 | -
2-oxoglutarate:ferredoxin oxidoreductase (decarboxylating) | 2 H(+) + CO(2) + 2 reduced ferredoxin + succinyl-CoA(5-) <-> CoA + 2 oxidized ferredoxin + 2-oxoglutarate | intracellular | 1.2.7.3 | SAA6159_01144 or SAA6159_01145 or SAA6159_00952 or SAA6159_01279 or SAA6159_01280 or SAA6159_01454 | -
pyruvate:ferredoxin 2-oxidoreductase (CoA-acetylating) | H(+) + CO(2) + reduced ferredoxin + acetyl-CoA(4-) <-> CoA + oxidized ferredoxin + pyruvate | intracellular | 1.2.7.-, 1.2.7.1 | SAA6159_00200 or SAA6159_00949 or SAA6159_00950 or SAA6159_00951 or SAA6159_00952 or SAA6159_01454 | -
Pyruvate:carbon-dioxide ligase (ADP-forming) | pyruvate + ATP + bicarbonate <-> H(+) + oxaloacetate + ADP + phosphate | intracellular | 6.4.1.1 | SAA6159_00969 | -
acetyl-CoA:oxaloacetate C-acetyltransferase [(pro-S)-carboxymethyl-forming, ADP-phosphorylating] | CoA + citrate + ATP <-> acetyl-CoA(4-) + oxaloacetate + ADP + phosphate | intracellular | 2.3.3.8, 4.1.3.6 | SAA6159_01619 | -
Acetate:CoA ligase (AMP-forming) | diphosphate(3-) + AMP + acetyl-CoA(4-) <-> CoA + acetate + ATP | intracellular | 6.2.1.1 | SAA6159_01656 or SAA6159_02505 | -
ATP:acetate phosphotransferase | acetyl phosphate(2-) + ADP <-> acetate + ATP | intracellular | 2.7.2.1, 2.7.2.15 | SAA6159_01635 | -
Acetyl-CoA:acetyl-CoA C-acetyltransferase | CoA + acetoacetyl-CoA(4-) <-> 2 acetyl-CoA(4-) | intracellular | 2.3.1.16, 2.3.1.9 | SAA6159_00328 or SAA6159_00529 | -
acetyl-CoA:phosphate acetyltransferase | CoA + acetyl phosphate(2-) <-> acetyl-CoA(4-) + phosphate | intracellular | 2.3.1.8 | SAA6159_00541 | -
Acetyl-CoA:carbon-dioxide ligase (ADP-forming) | H(+) + malonyl-CoA(5-) + ADP + phosphate <-> acetyl-CoA(4-) + ATP + bicarbonate | intracellular | 6.4.1.2 | SAA6159_01462 or SAA6159_01463 or SAA6159_01539 or SAA6159_01540 or SAA6159_01623 or SAA6159_01624 | -
phosphate:oxaloacetate carboxy-lyase (adding phosphate;phosphoenolpyruvate-forming) | H(+) + oxaloacetate + phosphate <-> CO(2) + H2O + phosphoenolpyruvate | intracellular | 4.1.1.31 | SAA6159_01709 | -
ATP:pyruvate,water phosphotransferase | H2O + pyruvate + ATP <-> 2 H(+) + AMP + phosphoenolpyruvate + phosphate | intracellular | 2.7.9.2 | SAA6159_01621 | -
citrate hydro-lyase (cis-aconitate-forming) | H2O + cis-aconitate(3-) <-> citrate | intracellular | 4.2.1.3, 4.2.1.4 | SAA6159_01216 | -
(S)-3-Hydroxybutanoyl-CoA:NAD+ oxidoreductase | H(+) + NADH(2-) + acetoacetyl-CoA(4-) <-> (S)-3-hydroxybutanoyl-CoA(4-) + NAD(+) | intracellular | 1.1.1.157, 1.1.1.211, 1.1.1.35 | SAA6159_00206 | -

Subsystem: Carbon fixation pathways in prokaryotes